# Glycolysis / Gluconeogenesis - Sulfolobus acidocaldarius Ron12/I
KEGG pathway sacr00010
Organism: Sulfolobus acidocaldarius Ron12/I (Prokaryotes > Archaea > Thermoproteota > Sulfolobus)
Projected from a reference pathway through KEGG orthologs, so not all of it need apply to this organism.
Class: Metabolism > Carbohydrate metabolism

Glycolysis is the process of converting glucose into pyruvate and generating small amounts of ATP (energy) and NADH (reducing power). It is a central pathway that produces important precursor metabolites: six-carbon compounds of glucose-6P and fructose-6P and three-carbon compounds of glycerone-P, glyceraldehyde-3P, glycerate-3P, phosphoenolpyruvate, and pyruvate. Acetyl-CoA, another important precursor metabolite, is produced by oxidative decarboxylation of pyruvate. When the enzyme genes of this pathway are examined in completely sequenced genomes, the reaction steps of three-carbon compounds from glycerone-P to pyruvate form a conserved core module, which is found in almost all organisms and which sometimes contains operon structures in bacterial genomes. Gluconeogenesis is a synthesis pathway of glucose from noncarbohydrate precursors. It is essentially a reversal of glycolysis with minor variations of alternative paths.

## Gluconeogenesis, oxaloacetate => fructose-6P (module M00003, complete in this genome)
(1) Oxaloacetate => Phosphoenolpyruvate. GTP + Oxaloacetate <=> GDP + Phosphoenolpyruvate + CO2 (R00431, EC 4.1.1.32). Catalysed by phosphoenolpyruvate carboxykinase (GTP): SacRon12I_05340. Alternatively: ITP + Oxaloacetate <=> IDP + Phosphoenolpyruvate + CO2 (R00726, EC 4.1.1.32). Catalysed by phosphoenolpyruvate carboxykinase (GTP): SacRon12I_05340.
(2) Phosphoenolpyruvate <=> 2-Phospho-D-glycerate. 2-Phospho-D-glycerate <=> Phosphoenolpyruvate + H2O (R00658, EC 4.2.1.11). Catalysed by enolase 1/2/3: eno (SacRon12I_06700).
(3) 2-Phospho-D-glycerate <=> 3-Phospho-D-glycerate (R01518, EC 5.4.2.11, 5.4.2.12). Catalysed by 2,3-bisphosphoglycerate-dependent phosphoglycerate mutase: SacRon12I_00205; 2,3-bisphosphoglycerate-independent phosphoglycerate mutase: SacRon12I_04050.
(4) 3-Phospho-D-glycerate <=> 3-Phospho-D-glyceroyl phosphate. ATP + 3-Phospho-D-glycerate <=> ADP + 3-Phospho-D-glyceroyl phosphate (R01512, EC 2.7.2.3). Catalysed by phosphoglycerate kinase: pgk (SacRon12I_06600).
(5) 3-Phospho-D-glyceroyl phosphate <=> D-Glyceraldehyde 3-phosphate. D-Glyceraldehyde 3-phosphate + Orthophosphate + NAD+ <=> 3-Phospho-D-glyceroyl phosphate + NADH + H+ (R01061, EC 1.2.1.59). Catalysed by glyceraldehyde-3-phosphate dehydrogenase (NAD(P)+) (phosphorylating): SacRon12I_06605. Alternatively: D-Glyceraldehyde 3-phosphate + Orthophosphate + NADP+ <=> 3-Phospho-D-glyceroyl phosphate + NADPH + H+ (R01063, EC 1.2.1.59). Catalysed by glyceraldehyde-3-phosphate dehydrogenase (NAD(P)+) (phosphorylating): SacRon12I_06605.
(6) D-Glyceraldehyde 3-phosphate <=> Glycerone phosphate (R01015, EC 5.3.1.1). Catalysed by triosephosphate isomerase (TIM): SacRon12I_00555.
(7) Glycerone phosphate + D-Glyceraldehyde 3-phosphate <=> D-Fructose 1,6-bisphosphate. D-Fructose 1,6-bisphosphate <=> Glycerone phosphate + D-Glyceraldehyde 3-phosphate (R01068, EC 4.1.2.13). Catalysed by fructose 1,6-bisphosphate aldolase/phosphatase: SacRon12I_03235; fructose-bisphosphate aldolase, class I: SacRon12I_02060.
(8) D-Fructose 1,6-bisphosphate => D-Fructose 6-phosphate. D-Fructose 1,6-bisphosphate + H2O <=> D-Fructose 6-phosphate + Orthophosphate (R00762, EC 3.1.3.11). Catalysed by fructose 1,6-bisphosphate aldolase/phosphatase: SacRon12I_03235.

## Glycolysis (Embden-Meyerhof pathway), glucose => pyruvate (module M00001, partly present)
(1) alpha-D-Glucose => alpha-D-Glucose 6-phosphate. Reaction R01786 or R02189 or R09085. No gene is listed for this step.
(2) alpha-D-Glucose 6-phosphate <=> D-Fructose 6-phosphate (R13199, EC 5.3.1.9). Catalysed by glucose/mannose-6-phosphate isomerase: SacRon12I_00720.
(3) D-Fructose 6-phosphate => D-Fructose 1,6-bisphosphate. Reaction R00756 or R05805. No gene is listed for this step.
(4) D-Fructose 1,6-bisphosphate <=> Glycerone phosphate + D-Glyceraldehyde 3-phosphate. Reaction R01068 (SacRon12I_03235, SacRon12I_02060), as in step 7 of module M00003.
(5) Glycerone phosphate <=> D-Glyceraldehyde 3-phosphate. Reaction R01015 (SacRon12I_00555), as in step 6 of module M00003.
(6) D-Glyceraldehyde 3-phosphate <=> 3-Phospho-D-glyceroyl phosphate. Reaction R01061 (SacRon12I_06605), as in step 5 of module M00003. Alternatively: Reaction R01063 (SacRon12I_06605), as in step 5 of module M00003.
(7) 3-Phospho-D-glyceroyl phosphate <=> 3-Phospho-D-glycerate. Reaction R01512 (pgk), as in step 4 of module M00003.
(8) 3-Phospho-D-glycerate <=> 2-Phospho-D-glycerate. Reaction R01518 (SacRon12I_00205, SacRon12I_04050), as in step 3 of module M00003.
(9) 2-Phospho-D-glycerate <=> Phosphoenolpyruvate. Reaction R00658 (eno), as in step 2 of module M00003.
(10) Phosphoenolpyruvate => Pyruvate. ATP + Pyruvate <=> ADP + Phosphoenolpyruvate (R00200, EC 2.7.1.40). Catalysed by pyruvate kinase: SacRon12I_08005.

## Further reactions
  Pyruvate <=> Acetyl-CoA. 2 Reduced ferredoxin + Acetyl-CoA + CO2 + 2 H+ <=> 2 Oxidized ferredoxin + Pyruvate + CoA (R01196, EC 1.2.7.1, 1.2.7.11). Catalysed by pyruvate ferredoxin oxidoreductase alpha subunit: SacRon12I_11220; pyruvate ferredoxin oxidoreductase beta subunit: SacRon12I_11225; pyruvate ferredoxin oxidoreductase delta subunit: SacRon12I_11215, SacRon12I_05280; pyruvate ferredoxin oxidoreductase gamma subunit: SacRon12I_11210; 2-oxoglutarate/2-oxoacid ferredoxin oxidoreductase subunit alpha: SacRon12I_01005, SacRon12I_11495; 2-oxoglutarate/2-oxoacid ferredoxin oxidoreductase subunit beta: SacRon12I_01000, SacRon12I_11500.
  Enzyme N6-(dihydrolipoyl)lysine <=> Enzyme N6-(lipoyl)lysine. Enzyme N6-(dihydrolipoyl)lysine + NAD+ <=> Enzyme N6-(lipoyl)lysine + NADH + H+ (R07618, EC 1.8.1.4). Catalysed by dihydrolipoyl dehydrogenase: SacRon12I_00645, SacRon12I_01660.
  alpha-D-Glucose <=> beta-D-Glucose (R01602, EC 5.1.3.3). Catalysed by aldose 1-epimerase: SacRon12I_10890.
  alpha-D-Glucose 6-phosphate <=> beta-D-Glucose 6-phosphate (R02739, EC 5.3.1.9). Catalysed by glucose/mannose-6-phosphate isomerase: SacRon12I_00720.
  alpha-D-Glucose 6-phosphate <=> beta-D-Fructose 6-phosphate (R02740, EC 5.3.1.9). Catalysed by glucose/mannose-6-phosphate isomerase: SacRon12I_00720.
  D-Glyceraldehyde 3-phosphate => 3-Phospho-D-glycerate. D-Glyceraldehyde 3-phosphate + NADP+ + H2O <=> 3-Phospho-D-glycerate + NADPH + H+ (R01058, EC 1.2.1.90). Catalysed by glyceraldehyde-3-phosphate dehydrogenase [NAD(P)+]: SacRon12I_01100.
  D-Glyceraldehyde 3-phosphate => 3-Phospho-D-glycerate. D-Glyceraldehyde 3-phosphate + NAD+ + H2O <=> 3-Phospho-D-glycerate + NADH + H+ (R10860, EC 1.2.1.90). Catalysed by glyceraldehyde-3-phosphate dehydrogenase [NAD(P)+]: SacRon12I_01100.
  Pyruvate <=> Phosphoenolpyruvate. ATP + Pyruvate + H2O <=> AMP + Phosphoenolpyruvate + Orthophosphate (R00199, EC 2.7.9.2). Catalysed by pyruvate, water dikinase: SacRon12I_06890.
  Acetate => Acetyl-CoA. ATP + Acetate + CoA <=> AMP + Diphosphate + Acetyl-CoA (R00235, EC 6.2.1.1). Catalysed by acetyl-CoA synthetase: SacRon12I_00120, SacRon12I_01500, SacRon12I_11450, SacRon12I_11135, SacRon12I_10275.
  Acetaldehyde <=> Acetate. Acetaldehyde + NAD+ + H2O <=> Acetate + NADH + H+ (R00710, EC 1.2.1.3). Catalysed by aldehyde dehydrogenase (NAD+): SacRon12I_09100.
  Ethanol <=> Acetaldehyde. Ethanol + NAD+ <=> Acetaldehyde + NADH + H+ (R00754, EC 1.1.1.1). Catalysed by alcohol dehydrogenase, propanol-preferring: SacRon12I_10245, SacRon12I_11080.
  D-Glucose 1-phosphate <=> alpha-D-Glucose 6-phosphate (R00959, EC 5.4.2.2). Catalysed by phosphomannomutase / phosphoglucomutase: SacRon12I_03900.

## Compounds on the reference map, across all species
Pyruvate; Acetyl-CoA; D-Glucose; Acetate; Oxaloacetate; Thiamin diphosphate; Phosphoenolpyruvate; Acetaldehyde; D-Fructose 6-phosphate; D-Glucose 1-phosphate; Glycerone phosphate; D-Glyceraldehyde 3-phosphate; (S)-Lactate; 3-Phospho-D-glycerate; beta-D-Glucose; 3-Phospho-D-glyceroyl phosphate; alpha-D-Glucose; D-Fructose 1,6-bisphosphate; Ethanol; 2-Phospho-D-glycerate; alpha-D-Glucose 6-phosphate; 2,3-Bisphospho-D-glycerate; beta-D-Glucose 6-phosphate; Salicin; 2-(alpha-Hydroxyethyl)thiamine diphosphate; Arbutin; Arbutin 6-phosphate; Salicin 6-phosphate; Enzyme N6-(lipoyl)lysine; Enzyme N6-(dihydrolipoyl)lysine; [Dihydrolipoyllysine-residue acetyltransferase] S-acetyldihydrolipoyllysine

## Modules complete in this genome
  Glycolysis, core module involving three-carbon compounds (M00002)
  Gluconeogenesis, oxaloacetate => fructose-6P (M00003)
  Pyruvate oxidation, pyruvate => acetyl-CoA (M00307)

## Related pathways
  Citrate cycle (TCA cycle); Pentose phosphate pathway; Starch and sucrose metabolism; Pyruvate metabolism; Propanoate metabolism; Carbon fixation by Calvin cycle
